One subsystem of Path2Models BMID000000140874, a genome-scale metabolic model of Streptococcus pyogenes serotype M49 (strain NZ131): 25 reactions and 33 genes.
The model assigns no subsystems; reactions are grouped by the KEGG pathway of their KEGG reaction, so a group may be only a fragment of its pathway. Arrows are two-way because the pipeline did not curate directions.

1. D-fructose-1,6-bisphosphate D-glyceraldehyde-3-phosphate-lyase (glycerone-phosphate-forming), EC 4.1.2.13
   D-fructofuranose 1,6-bisphosphate(4-) <-> D-glyceraldehyde 3-phosphate + glycerone phosphate  (intracellular)
   Genes: Spy49_1559c or MetaCyc_GC4Q_1714_MONOMER
   KEGG R01068, R01070

2. D-glyceraldehyde 3-phosphate:NADP+ oxidoreductase, EC 1.2.1.9
   H2O + NADP(+) + D-glyceraldehyde 3-phosphate <-> 2 H(+) + 3-phospho-D-glycerate + NADPH  (intracellular)
   Genes: Spy49_1093c or MetaCyc_GC4Q_1268_MONOMER
   KEGG R01058

3. 2-dehydro-3-deoxy-D-gluconate-6-phosphate D-glyceraldehyde-3-phosphate-lyase, EC 4.1.2.-, 4.1.2.14
   pyruvate + D-glyceraldehyde 3-phosphate <-> 2-dehydro-3-deoxy-6-phosphonato-D-gluconate(3-)  (intracellular)
   Genes: Spy49_0533
   KEGG R05605

4. ATP:2-dehydro-3-deoxy-D-gluconate 6-phosphotransferase, EC 2.7.1.45
   H(+) + 2-dehydro-3-deoxy-6-phosphonato-D-gluconate(3-) + ADP <-> ATP + 2-dehydro-3-deoxy-D-gluconate  (intracellular)
   Genes: Spy49_0532 or MetaCyc_GC4Q_734_MONOMER
   KEGG R01541

5. 2-deoxy-D-ribose-5-phosphate acetaldehyde-lyase (D-glyceraldehyde-3-phosphate-forming), EC 4.1.2.4
   D-glyceraldehyde 3-phosphate + acetaldehyde <-> 2-deoxy-D-ribofuranose 5-phosphate(2-)  (intracellular)
   Genes: Spy49_1540c or MetaCyc_GC4Q_1695_MONOMER
   KEGG R01066

6. 2-deoxy-D-ribose 1-phosphate 1,5-phosphomutase, EC 5.4.2.7
   2-deoxy-alpha-D-ribose 1-phosphate(2-) <-> 2-deoxy-D-ribofuranose 5-phosphate(2-)  (intracellular)
   Genes: Spy49_0705 or MetaCyc_GC4Q_898_MONOMER
   KEGG R02749

7. Sedoheptulose-7-phosphate:D-glyceraldehyde-3-phosphate glycolaldehyde transferase, EC 2.2.1.1
   sedoheptulose 7-phosphate(2-) + D-glyceraldehyde 3-phosphate <-> D-xylulose 5-phosphate(2-) + D-ribose 5-phosphate  (intracellular)
   Genes: Spy49_1300c or MetaCyc_GC4Q_1476_MONOMER
   KEGG R01641

8. ATP:D-ribose-5-phosphate diphosphotransferase, EC 2.7.6.1
   H(+) + AMP + 5-phosphoribosyl diphosphate <-> ATP + D-ribose 5-phosphate  (intracellular)
   Genes: Spy49_0016 or Spy49_0875c or MetaCyc_GC4Q_230_MONOMER or MetaCyc_GC4Q_1064_MONOMER
   KEGG R01049

9. D-Ribose 1,5-phosphomutase, EC 5.4.2.2, 5.4.2.7
   alpha-D-ribose 1-phosphate(2-) <-> D-ribose 5-phosphate  (intracellular)
   Genes: Spy49_0705 or Spy49_0970 or MetaCyc_GC4Q_898_MONOMER
   KEGG R01057

10. D-ribose-5-phosphate aldose-ketose-isomerase, EC 5.3.1.20, 5.3.1.6
   D-ribulose 5-phosphate(2-) <-> D-ribose 5-phosphate  (intracellular)
   Genes: Spy49_0704 or MetaCyc_GC4Q_897_MONOMER
   KEGG R01056

11. D-Ribulose-5-phosphate 3-epimerase, EC 5.1.3.1
   D-xylulose 5-phosphate(2-) <-> D-ribulose 5-phosphate(2-)  (intracellular)
   Genes: Spy49_0224 or MetaCyc_GC4Q_433_MONOMER
   KEGG R01529

12. 6-phospho-D-gluconate:NADP+ 2-oxidoreductase (decarboxylating), EC 1.1.1.-, 1.1.1.44
   CO(2) + D-ribulose 5-phosphate(2-) + NADPH <-> 6-phosphonatooxy-D-gluconate + NADP(+)  (intracellular)
   KEGG R01528

13. 6-Phospho-D-glucono-1,5-lactone lactonohydrolase, EC 3.1.1.31
   H2O + 6-O-phosphono-D-glucono-1,5-lactone <-> H(+) + 6-phosphonatooxy-D-gluconate  (intracellular)
   KEGG R02035

14. ATP:D-Gluconate 6-phosphotransferase, EC 2.7.1.12
   H(+) + 6-phosphonatooxy-D-gluconate + ADP <-> ATP + D-gluconate  (intracellular)
   KEGG R01737

15. D-Glucono-1,5-lactone lactonohydrolase, EC 3.1.1.17
   H2O + D-glucono-1,5-lactone <-> H(+) + D-gluconate  (intracellular)
   KEGG R01519

16. D-gluconate:NADP+ 2-oxidoreductase, EC 1.1.1.215
   H(+) + 2-dehydro-D-gluconate + NADPH <-> D-gluconate + NADP(+)  (intracellular)
   Genes: MetaCyc_GC4Q_1106_MONOMER
   KEGG R01739

17. D-glucose-6-phosphate:NADP+ 1-oxidoreductase, EC 1.1.1.49
   H(+) + 6-O-phosphono-D-glucono-1,5-lactone + NADPH <-> NADP(+) + beta-D-glucose 6-phosphate(2-)  (intracellular)
   KEGG R00835, R02736

18. alpha-D-Glucose 6-phosphate ketol-isomerase, EC 5.1.3.15, 5.3.1.9
   alpha-D-glucose 6-phosphate(2-) <-> beta-D-glucose 6-phosphate(2-)  (intracellular)
   Genes: Spy49_0188
   KEGG R02739

19. D-Fructose 6-phosphate:D-glyceraldehyde-3-phosphate glycolaldehyde transferase, EC 2.2.1.1
   D-xylulose 5-phosphate(2-) + D-erythrose 4-phosphate(2-) <-> D-glyceraldehyde 3-phosphate + beta-D-fructofuranose 6-phosphate(2-)  (intracellular)
   Genes: Spy49_1300c or MetaCyc_GC4Q_1476_MONOMER
   KEGG R01067, R01830

20. sedoheptulose-7-phosphate:D-glyceraldehyde-3-phosphate glyceronetransferase, EC 2.2.1.2
   D-erythrose 4-phosphate(2-) + beta-D-fructofuranose 6-phosphate(2-) <-> sedoheptulose 7-phosphate(2-) + D-glyceraldehyde 3-phosphate  (intracellular)
   Genes: Spy49_1301c or Spy49_1609c or Spy49_1696c or MetaCyc_GC4Q_1477_MONOMER or MetaCyc_GC4Q_1770_MONOMER or MetaCyc_GC4Q_1853_MONOMER
   KEGG R01827, R08575

21. D-Xylulose 5-phosphate D-glyceraldehyde-3-phosphate-lyase (adding phosphate; acetyl-phosphate-forming), EC 4.1.2.22, 4.1.2.9
   H2O + acetyl phosphate(2-) + D-glyceraldehyde 3-phosphate <-> D-xylulose 5-phosphate(2-) + phosphate  (intracellular)
   KEGG R01621

22. ATP:D-fructose-6-phosphate 1-phosphotransferase, EC 2.7.1.11
   H(+) + D-fructofuranose 1,6-bisphosphate(4-) + ADP <-> ATP + beta-D-fructofuranose 6-phosphate(2-)  (intracellular)
   Genes: Spy49_1018c or MetaCyc_GC4Q_1199_MONOMER
   KEGG R00756, R04779

23. alpha-D-Glucose 6-phosphate ketol-isomerase, EC 5.3.1.9
   beta-D-fructofuranose 6-phosphate(2-) <-> alpha-D-glucose 6-phosphate(2-)  (intracellular)
   Genes: Spy49_0188 or MetaCyc_GC4Q_400_MONOMER
   KEGG R02740

24. D-Fructose-1,6-bisphosphate 1-phosphohydrolase, EC 3.1.3.11
   H2O + D-fructofuranose 1,6-bisphosphate(4-) <-> beta-D-fructofuranose 6-phosphate(2-) + phosphate  (intracellular)
   Genes: Spy49_1018c
   KEGG R00762, R04780

25. ADP:D-fructose-6-phosphate 1-phosphotransferase, EC 2.7.1.146
   H(+) + AMP + D-fructofuranose 1,6-bisphosphate(4-) <-> ADP + beta-D-fructofuranose 6-phosphate(2-)  (intracellular)
   Genes: Spy49_1018c
   KEGG R05805, R09084

Genes: Spy49_1559c, MetaCyc_GC4Q_1714_MONOMER, Spy49_1018c, MetaCyc_GC4Q_1199_MONOMER, Spy49_0188, MetaCyc_GC4Q_400_MONOMER, Spy49_1093c, MetaCyc_GC4Q_1268_MONOMER, Spy49_0533, Spy49_0705, MetaCyc_GC4Q_898_MONOMER, Spy49_1540c, MetaCyc_GC4Q_1695_MONOMER, Spy49_0016, Spy49_0875c, MetaCyc_GC4Q_230_MONOMER, MetaCyc_GC4Q_1064_MONOMER, Spy49_0970, Spy49_1300c, MetaCyc_GC4Q_1476_MONOMER, Spy49_0704, MetaCyc_GC4Q_897_MONOMER, Spy49_0224, MetaCyc_GC4Q_433_MONOMER, Spy49_0532, MetaCyc_GC4Q_734_MONOMER, Spy49_1301c, Spy49_1609c, Spy49_1696c, MetaCyc_GC4Q_1477_MONOMER, MetaCyc_GC4Q_1770_MONOMER, MetaCyc_GC4Q_1853_MONOMER, MetaCyc_GC4Q_1106_MONOMER

Subsystem: Pentose phosphate pathway